One subsystem of iND750 (opencobra/m_model_collection), a genome-scale metabolic model of Saccharomyces cerevisiae S288C: 9 reactions and 15 genes.
The model file names no subsystems; reactions are grouped by the subsystem or pathway that their identifiers have in BiGG, VMH, KEGG or MetaCyc, so a group may be only a fragment of its pathway.

1. Hydroxybenzoate octaprenyltransferase
   4-Hydroxybenzoate + all-trans-Octaprenyl diphosphate (5 repeating units) -> Diphosphate + 3-Hexaprenyl-4-hydroxybenzoate  (cytosol)
   Genes: (RAM1 [YDL090C] and RAM2 [YKL019W]) or (CDC43 [YGL155W] and RAM2 [YKL019W]) or SRT1 [YMR101C] or (BET4 [YJL031C] and BET2 [YPR176C]) or RER2 [YBR002C]

2. Octaprenyl-hydroxybenzoate decarboxylase
   H+ + 3-Hexaprenyl-4-hydroxybenzoate -> CO2 + 2-Octaprenylphenol (5 repeating units)  (cytosol)
   Genes: PAD1 [YDR538W]

3. 2-Octaprenylphenol hydroxylase
   0.5 O2 + 2-Octaprenylphenol (5 repeating units) -> 2-Octaprenyl-6-hydroxyphenol (5 repeating units)  (cytosol)

4. Hydroxybenzoate octaprenyltransferase, mitochondrial, EC 2.5.1.39
   4-Hydroxybenzoate + all-trans-Octaprenyl diphosphate (5 repeating units) -> 3-Hexaprenyl-4-hydroxybenzoate + Diphosphate  (mitochondria)
   Genes: COX10 [YPL172C] or COQ1 [YBR003W] or COQ2 [YNR041C]

5. 2-octaprenyl-6-hydroxyphenol methylase, nuclear
   S-Adenosyl-L-methionine + 2-Octaprenyl-6-hydroxyphenol (5 repeating units) -> S-Adenosyl-L-homocysteine + H+ + 2-Octaprenyl-6-methoxyphenol (5 repeating units)  (nucleus)
   Genes: DIM1 [YPL266W]

6. 2-octaprenyl-6-methoxyphenol hydroxylase, mitochondrial
   0.5 O2 + 2-Octaprenyl-6-methoxyphenol (5 repeating units) -> 2-Octaprenyl-6-methoxy-1,4-benzoquinol (5 repeating units)  (mitochondria)

7. 2-Octaprenyl-6-methoxy-benzoquinol methylase, mitochodnrial
   S-Adenosyl-L-methionine + 2-Octaprenyl-6-methoxy-1,4-benzoquinol (5 repeating units) -> S-Adenosyl-L-homocysteine + H+ + 2-Octaprenyl3-methyl-6-methoxy-1,4-benzoquinol (5 repeating units)  (mitochondria)
   Genes: COQ5 [YML110C]

8. 2-Octaprenyl-3-methyl-6-methoxy-1,4-benzoquinol hydroxylase, mitochodnrial
   2-Octaprenyl3-methyl-6-methoxy-1,4-benzoquinol (5 repeating units) + 0.5 O2 -> 2-Octaprenyl-3-methyl-5-hydroxy-6-methoxy-1,4-benzoquinol (5 repeating units)  (mitochondria)
   Genes: COQ6 [YGR255C]

9. 3-Dimethylubiquinonol 3-methyltransferase, mitochondrial
   2-Octaprenyl-3-methyl-5-hydroxy-6-methoxy-1,4-benzoquinol (5 repeating units) + S-Adenosyl-L-methionine -> Ubiquinol-6 + H+ + S-Adenosyl-L-homocysteine  (mitochondria)
   Genes: COQ3 [YOL096C]

Genes: COQ3, RAM1, RAM2, CDC43, SRT1, BET4, BET2, RER2, COX10, COQ1, COQ2, DIM1, COQ5, COQ6, PAD1

Subsystem: Quinone Biosynthesis